One subsystem of EMBL GEMs Clostridium perfringens ATCC 13124, a genome-scale metabolic model of Clostridium perfringens ATCC 13124: 96 reactions and 74 genes.
The model file names no subsystems; reactions are grouped by the subsystem or pathway that their identifiers have in BiGG, VMH, KEGG or MetaCyc, so a group may be only a fragment of its pathway.

- Apoprotein + CoA → Acyl carrier protein + H+ + Adenosine 3',5'-bisphosphate in the cytosol. Acyl-carrier protein synthase (EC 2.7.8.7), encoded by WP_004457509.1.
- Chorismate + L-Glutamine → 4-amino-4-deoxychorismate + L-Glutamate in the cytosol. 4-amino-4-deoxychorismate synthase (EC 2.6.1.85), encoded by WP_003458624.1 and WP_011590642.1.
- 4-amino-4-deoxychorismate → 4-Aminobenzoate + H+ + Pyruvate in the cytosol. 4-aminobenzoate synthase (EC 4.1.3.38), encoded by mltG or WP_041702656.1.
- Glyceraldehyde 3-phosphate + H+ + Pyruvate → CO2 + 1-deoxy-D-xylulose 5-phosphate in the cytosol. 1-deoxy-D-xylulose 5-phosphate synthase (EC 2.2.1.7), encoded by dxs.
- 1-deoxy-D-xylulose 5-phosphate + H+ + NADPH → 2-C-methyl-D-erythritol 4-phosphate + NADP+ in the cytosol. 1-deoxy-D-xylulose reductoisomerase (EC 1.1.1.267), encoded by dxr.
- 2-C-methyl-D-erythritol 4-phosphate + CTP + H+ → 4-(cytidine 5'-diphospho)-2-C-methyl-D-erythritol + Diphosphate in the cytosol. 2-C-methyl-D-erythritol 4-phosphate cytidylyltransferase (EC 2.7.7.60), encoded by ispD.
- 4-(cytidine 5'-diphospho)-2-C-methyl-D-erythritol + ATP → 2-phospho-4-(cytidine 5'-diphospho)-2-C-methyl-D-erythritol + ADP + H+ in the cytosol. 4-(cytidine 5'-diphospho)-2-C-methyl-D-erythritol kinase (EC 2.7.1.148), encoded by ispE.
- 2-phospho-4-(cytidine 5'-diphospho)-2-C-methyl-D-erythritol → 2-C-methyl-D-erythritol 2,4-cyclodiphosphate + CMP in the cytosol. 2-C-methyl-D-erythritol 2,4-cyclodiphosphate synthase (EC 4.6.1.12), encoded by ispF.
- 2-C-methyl-D-erythritol 2,4-cyclodiphosphate + NADH → 1-hydroxy-2-methyl-2-(E)-butenyl 4-diphosphate + H2O + NAD+ in the cytosol. 2C-methyl-D-erythritol 2,4 cyclodiphosphate dehydratase, encoded by ispG or WP_004457163.1.
- H+ + 1-hydroxy-2-methyl-2-(E)-butenyl 4-diphosphate + NADH → Dimethylallyl diphosphate + H2O + NAD+ in the cytosol. 1-hydroxy-2-methyl-2-(E)-butenyl 4-diphosphate reductase (dmpp) (EC 1.17.1.2), encoded by I6G60_RS09780.
- Dimethylallyl diphosphate + Isopentenyl diphosphate → Geranyl diphosphate + Diphosphate in the cytosol. Dimethylallyltranstransferase (EC 2.5.1.1), encoded by I6G60_RS06250.
- Geranyl diphosphate + Isopentenyl diphosphate → Farnesyl diphosphate + Diphosphate in the cytosol. Geranyltranstransferase (EC 2.5.1.10), encoded by I6G60_RS06250 or WP_003468041.1.
- Farnesyl diphosphate + 5 Isopentenyl diphosphate → All-trans-Octaprenyl diphosphate + 5 Diphosphate in the cytosol. Octaprenyl pyrophosphate synthase (EC 2.5.1.90), no gene assigned.
- 1,4-Dihydroxy-2-naphthoate + All-trans-Octaprenyl diphosphate → 2-Demethylmenaquinone 8 + CO2 + H+ + Diphosphate in the cytosol. 1,4-dihydroxy-2-naphthoate octaprenyltransferase, no gene assigned.
- 2-Demethylmenaquinone 8 + S-Adenosyl-L-methionine → S-Adenosyl-L-homocysteine + H+ + Menaquinone 8 in the cytosol. S-adenosylmethione:2-demethylmenaquinone methyltransferase, encoded by I6G60_RS07465.
- Farnesyl diphosphate + 8 Isopentenyl diphosphate → 8 Diphosphate + Undecaprenyl diphosphate in the cytosol. Undecaprenyl diphosphate synthase (EC 2.5.1, 2.5.1.31, 2.5.1.), encoded by I6G60_RS06860 or WP_003468041.1.
- H+ + 1-hydroxy-2-methyl-2-(E)-butenyl 4-diphosphate + NADH → H2O + Isopentenyl diphosphate + NAD+ in the cytosol. 1-hydroxy-2-methyl-2-(E)-butenyl 4-diphosphate reductase (ipdp) (EC 1.17.1.2), encoded by I6G60_RS09780.
- ATP + L-Cysteine + 1-deoxy-D-xylulose 5-phosphate + L-Tyrosine → 4-Methyl-5-(2-phosphoethyl)-thiazole + L-Alanine + AMP + CO2 + H+ + H2O + Diphosphate + 4-Hydroxy-benzyl alcohol in the cytosol. Thiazole phosphate synthesis, encoded by WP_011590060.1 or (I6G60_RS01300 and WP_004459380.1).
- 2-Methyl-4-amino-5-hydroxymethylpyrimidine diphosphate + 4-Methyl-5-(2-phosphoethyl)-thiazole + H+ → Diphosphate + Thiamin monophosphate in the cytosol. Thiamine-phosphate diphosphorylase (EC 2.5.1.3), encoded by thiE or WP_011590907.1.
- ATP + Thiamin monophosphate → ADP + Thiamine diphosphate in the cytosol. Thiamine-phosphate kinase (EC 2.7.4.16), no gene assigned.
- 2 H2O + Thiamine diphosphate → H+ + 2 Phosphate + Thiamin in the cytosol. Acidphosphatase (EC 3.1.3.2), no gene assigned.
- ATP + Dihydropteroate + L-Glutamate → ADP + 7,8-Dihydrofolate + H+ + Phosphate in the cytosol. Dihydrofolate synthase (EC 6.3.2.17), encoded by WP_011590996.1.
- 7,8-Dihydrofolate + H+ + NADPH ⇌ NADP+ + 5,6,7,8-Tetrahydrofolate in the cytosol. Dihydrofolate reductase (EC 1.5.1.3), encoded by WP_011590043.1.
- ATP + L-Cysteine + L-Glutamate → ADP + Gamma-L-Glutamyl-L-cysteine + H+ + Phosphate in the cytosol. Gamma-glutamylcysteine synthetase (EC 6.3.2.2), encoded by WP_011590899.1.
- ATP + Gamma-L-Glutamyl-L-cysteine + Glycine → ADP + Reduced glutathione + H+ + Phosphate in the cytosol. Glutathione synthetase (EC 6.3.2.3), no gene assigned.
- ATP + L-Glutamate + TRNA (Glu) → AMP + L-Glutamyl-tRNA(Glu) + Diphosphate in the cytosol. Glutamyl-tRNA synthetase (EC 6.1.1.24), encoded by WP_011590635.1.
- L-Glutamyl-tRNA(Glu) + H+ + NADPH → L-Glutamate 1-semialdehyde + NADP+ + TRNA (Glu) in the cytosol. Glutamyl-tRNA reductase (EC 1.2.1.70), encoded by WP_011590844.1.
- L-Glutamate 1-semialdehyde ⇌ 5-Amino-4-oxopentanoate in the cytosol. Glutamate-1-semialdehyde aminotransferase (EC 5.4.3.8), encoded by WP_003481561.1.
- 2 5-Amino-4-oxopentanoate → H+ + 2 H2O + Porphobilinogen in the cytosol. Porphobilinogen synthase (EC 4.2.1.24), encoded by WP_003457183.1.
- H2O + 4 Porphobilinogen → Hydroxymethylbilane + 4 Ammonium in the cytosol. Hydroxymethylbilane synthase (EC 4.3.1.8), encoded by WP_003454674.1.
- Hydroxymethylbilane → H2O + Uroporphyrinogen III in the cytosol. Uroporphyrinogen-III synthase (EC 4.2.1.75), encoded by WP_011590842.1.
- 2 S-Adenosyl-L-methionine + Uroporphyrinogen III → 2 S-Adenosyl-L-homocysteine + Dihydrosirohydrochlorin + H+ in the cytosol. Uroporphyrinogen methyltransferase (EC 2.1.1.107), encoded by rsmI or WP_011590842.1.
- Dihydrosirohydrochlorin + NAD+ → H+ + NADH + Sirohydrochlorin in the cytosol. Sirohydrochlorin dehydrogenase (NAD) (EC 1.3.1.76), encoded by WP_041702704.1.
- Fe2+ + Sirohydrochlorin → 3 H+ + Siroheme in the cytosol. Sirohydrochlorin ferrochelatase (EC 4.99.1.4), encoded by WP_041702704.1.
- 4 H+ + Uroporphyrinogen III → 4 CO2 + Coproporphyrinogen III in the cytosol. Uroporphyrinogen decarboxylase (uroporphyrinogen III) (EC 4.1.1.37), no gene assigned.
- Coproporphyrinogen III + 2 H+ + O2 → 2 CO2 + 2 H2O + Protoporphyrinogen IX in the cytosol. Coproporphyrinogen oxidase (O2 required) (EC 1.3.3.3), encoded by I6G60_RS06755 or I6G60_RS05670.
- 1.5 O2 + Protoporphyrinogen IX → 3 H2O + Protoporphyrin in the cytosol. Protoporphyrinogen oxidase (aerobic) (EC 1.3.3.4), encoded by prmC.
- Fe2+ + Protoporphyrin → 2 H+ + Protoheme in the cytosol. Ferrochelatase (EC 4.99.1.1), no gene assigned.
- 5-amino-1-(5-phospho-D-ribosyl)imidazole + H2O + NAD+ → 4-Amino-2-methyl-5-phosphomethylpyrimidine + 2 Formate + 3 H+ + NADH in the cytosol. 4-amino-2-methyl-5-phosphomethylpyrimidine synthetase, encoded by thiC.
- 4-Amino-2-methyl-5-phosphomethylpyrimidine + ATP → 2-Methyl-4-amino-5-hydroxymethylpyrimidine diphosphate + ADP in the cytosol. Phosphomethylpyrimidine kinase (EC 2.7.4.7), encoded by WP_011590758.1.
- 2-Methyl-4-amino-5-hydroxymethylpyrimidine diphosphate + H2O → 4-Amino-2-methyl-5-phosphomethylpyrimidine + H+ + Phosphate in the cytosol. 2-Methyl-4-amino-5-hydroxymethylpyrimidine diphosphatase, encoded by yidA.
- 5-Amino-6-(5'-phosphoribosylamino)uracil + H+ + NADPH → 5-Amino-6-(5'-phosphoribitylamino)uracil + NADP+ in the cytosol. 5-amino-6-(5-phosphoribosylamino)uracil reductase (EC 1.1.1.193), encoded by ribD.
- 5-Amino-6-(5'-phosphoribitylamino)uracil + H2O → 4-(1-D-Ribitylamino)-5-aminouracil + Phosphate in the cytosol. Pyrimidine phosphatase (EC 3.1.3.-), no gene assigned.
- 4-(1-D-Ribitylamino)-5-aminouracil + 3,4-dihydroxy-2-butanone 4-phosphate → 6,7-Dimethyl-8-(1-D-ribityl)lumazine + 2 H2O + Phosphate in the cytosol. Riboflavin synthase (EC 2.5.1.78), encoded by ribH or (ribH and I6G60_RS13655).
- 2 6,7-Dimethyl-8-(1-D-ribityl)lumazine → 4-(1-D-Ribitylamino)-5-aminouracil + Riboflavin in the cytosol. Riboflavin synthase (EC 2.5.1.9), encoded by ribH or (ribH and I6G60_RS13655).
- H+ + NADPH + Riboflavin → NADP+ + Reduced riboflavin in the cytosol. Flavin reductase (EC 1.5.1.41), encoded by I6G60_RS00640.
- H+ + NADH + Riboflavin → NAD+ + Reduced riboflavin in the cytosol. Flavin reductase (NAD) (EC 1.5.1.41), encoded by I6G60_RS00640.
- ATP + Riboflavin → ADP + FMN + H+ in the cytosol. Riboflavin kinase (EC 2.7.1.26), encoded by I6G60_RS06930.
- ATP + FMN + H+ → FAD + Diphosphate in the cytosol. FMN adenylyltransferase (EC 2.7.7.2), encoded by I6G60_RS06930.
- FMN + H+ + NADH → Reduced FMN + NAD+ in the cytosol. FMN reductase (EC 1.5.1.42), encoded by I6G60_RS12885.
- L-Aspartate + O2 → H+ + Hydrogen peroxide + Iminoaspartate in the cytosol. L-aspartate oxidase (EC 1.4.3.16), no gene assigned.
- Dihydroxyacetone phosphate + Iminoaspartate → 2 H2O + Phosphate + Quinolinate in the cytosol. Quinolinate synthase (EC 2.5.1.72), encoded by nadA.
- 2 H+ + 5-Phospho-alpha-D-ribose 1-diphosphate + Quinolinate → CO2 + Nicotinate D-ribonucleotide + Diphosphate in the cytosol. Nicotinate-nucleotide diphosphorylase (carboxylating) (EC 2.4.2.19), encoded by WP_011590171.1.
- Dethiobiotin + 2 Sulfur ⇌ Biotin + Hydrogen sulfide in the cytosol. Biotin synthase (EC 2.8.1.6), encoded by WP_003450326.1.
- S-Adenosyl-L-methionine + Dethiobiotin + Sulfur → Biotin + 5'-Deoxyadenosine + H+ + L-Methionine in the cytosol. Biotin synthase (EC 2.8.1.6), encoded by WP_011590888.1.
- 5'-Deoxyadenosine + H2O → 5'-deoxyribose + Adenine in the cytosol. 5'-deoxyadenosine nuclosidase, no gene assigned.
- D-Ribulose 5-phosphate → 3,4-dihydroxy-2-butanone 4-phosphate + Formate + H+ in the cytosol. 3,4-Dihydroxy-2-butanone-4-phosphate synthase (EC 4.1.99.12), encoded by WP_011590250.1.
- 2,3-dihydroxybenzoylserine + H2O → 2,3-Dihydroxybenzoate + H+ + L-Serine in the cytosol. 2 3 dihydroxybenzoylserine hydrolase, no gene assigned.
- 2,3-Dihydroxybenzoate + ATP → (2,3-Dihydroxybenzoyl)adenylate + Diphosphate in the cytosol. 2,3-dihydroxybenzoate adenylate synthase (EC 2.7.7.58), no gene assigned.
- 3 (2,3-Dihydroxybenzoyl)adenylate + 3 L-seryl-AMP → 6 AMP + Enterochelin + 9 H+ in the cytosol. Enterochelin synthase, no gene assigned.
- ATP + H+ + L-Serine ⇌ Diphosphate + L-seryl-AMP in the cytosol. (L-seryl)adenylate synthase, no gene assigned.
- GTP + H2O → 2-Amino-4-hydroxy-6-(erythro-1,2,3-trihydroxypropyl)dihydropteridine triphosphate + Formate + H+ in the cytosol. GTP cyclohydrolase I (EC 3.5.4.16), encoded by WP_011590644.1.
- 2-Amino-4-hydroxy-6-(erythro-1,2,3-trihydroxypropyl)dihydropteridine triphosphate + H2O → Dihydroneopterin monophosphate + H+ + Diphosphate in the cytosol. Dihydroneopterin triphosphate pyrophosphatase (EC 3.6.1.67), encoded by WP_003453973.1 or WP_003466481.1 or recQ.
- Dihydroneopterin monophosphate + H2O → Dihydroneopterin + Phosphate in the cytosol. Dihydroneopterin monophosphate dephosphorylase (EC 3.6.1.-), encoded by recQ.
- ATP + GTP → AMP + Guanosine 3'-diphosphate 5'-triphosphate + H+ in the cytosol. GTP diphosphokinase (EC 2.7.6.5), encoded by WP_003453085.1 or I6G60_RS05655.
- Guanosine 3'-diphosphate 5'-triphosphate + H2O → GTP + Diphosphate in the cytosol. Guanosine 3'-diphosphate 5'-triphosphate 3'-diphosphatase (EC 3.1.7.2), no gene assigned.
- 4-Methyl-5-(2-hydroxyethyl)-thiazole + ATP → 4-Methyl-5-(2-phosphoethyl)-thiazole + ADP + H+ in the cytosol. Hydroxyethylthiazole kinase (EC 2.7.1.50), encoded by WP_003460606.1 or WP_011590123.1.
- 4-Amino-5-hydroxymethyl-2-methylpyrimidine + ATP → 4-Amino-2-methyl-5-phosphomethylpyrimidine + ADP + H+ in the cytosol. Hydroxymethylpyrimidine kinase (ATP) (EC 2.7.1.49), encoded by I6G60_RS03535 or WP_011590758.1.
- H2O + NAD+ → AMP + 2 H+ + NMN in the cytosol. NAD diphosphatase (EC 3.6.1.9), encoded by I6G60_RS13500 or WP_011591090.1.
- ATP + NAD+ → ADP + H+ + NADP+ in the cytosol. NAD kinase (EC 2.7.1.23), encoded by I6G60_RS06265.
- ATP + Deamino-NAD+ + Ammonium → AMP + H+ + NAD+ + Diphosphate in the cytosol. NAD synthase (nh3) (EC 6.3.1.5), encoded by WP_011590664.1.
- H2O + Nicotinamide → Nicotinate + Ammonium in the cytosol. Nicotinamidase (EC 3.5.1.19), encoded by I6G60_RS13545.
- O-Succinylbenzoyl-CoA → CoA + 1,4-Dihydroxy-2-naphthoate in the cytosol. Naphthoate synthase (EC 4.1.3.36), no gene assigned.
- ATP + H+ + Octanoate (n-C8:0) → AMP + Octanoate (protein bound) + Diphosphate in the cytosol. Octanoate non-lipoylated apo domain ligase, no gene assigned.
- [4Fe-4S] iron-sulfur cluster + 2 S-Adenosyl-L-methionine + H+ + NAD+ + Octanoate (protein bound) → [2Fe-2S] iron-sulfur cluster + 2 5'-Deoxyadenosine + 2 Fe2+ + Lipoate (protein bound) + 2 L-Methionine + NADH in the cytosol. Lipoate synthase, no gene assigned.
- [2Fe-2S] iron-sulfur cluster + S-Adenosyl-L-methionine + Dethiobiotin → [2Fe-1S] desulfurated iron-sulfur cluster + Biotin + 5'-Deoxyadenosine + H+ + L-Methionine in the cytosol. Biotin synthase, encoded by WP_011590888.1.
- [2Fe-1S] desulfurated iron-sulfur cluster + IscS with bound sulfur + IscU scaffold protein → 4 H+ + IscS sulfur acceptor protein + IscU with bound [2Fe-2S] cluster in the cytosol. ISC [2Fe-2S] regeneration, encoded by nifU and nifS.
- L-Cysteine + IscS sulfur acceptor protein → L-Alanine + IscS with bound sulfur in the cytosol. ISC Cysteine desulfuration, encoded by nifS.
- FADH2 + 2 Fe2+ + 2 IscS with bound sulfur + IscU with bound [2Fe-2S] cluster → FAD + 6 H+ + 2 IscS sulfur acceptor protein + IscU with two bound [2Fe-2S] clusters in the cytosol. ISC [2Fe-2S] Synthesis II, encoded by nifU and nifS.
- FADH2 + 2 H+ + IscU with two bound [2Fe-2S] clusters → FAD + IscU with bound [4Fe-4S] cluster in the cytosol. ISC [4Fe-4S] Reduction, encoded by nifU or (nifU and nifS).
- 4 H+ + IscU with bound [4Fe-4S] cluster → [4Fe-4S] iron-sulfur cluster + IscU scaffold protein in the cytosol. ISC [4Fe-4S] Transfer, encoded by nifU and nifS.
- 2 [4Fe-4S] iron-sulfur cluster + 2 H+ + Hydrogen peroxide → 2 [3Fe-4S] damaged iron-sulfur cluster + 2 Fe3+ + 2 H2O in the cytosol. Iron-sulfur cluster damage (peroxide, spontaneous), spontaneous (no gene).
- [3Fe-4S] damaged iron-sulfur cluster + Fe2+ → [4Fe-4S] iron-sulfur cluster in the cytosol. Iron-sulfur cluster repair, encoded by WP_011590367.1.
- 4 H+ + IscU with bound [2Fe-2S] cluster → [2Fe-2S] iron-sulfur cluster + IscU scaffold protein in the cytosol. ISC [2Fe-2S] Transfer, encoded by nifU and nifS.
- ATP + (R)-Pantothenate → D-4'-Phosphopantothenate + ADP + H+ in the cytosol. Pantothenate kinase (EC 2.7.1.33), encoded by I6G60_RS02690 or udk.
- D-4'-Phosphopantothenate + CTP + L-Cysteine → N-((R)-4-Phosphopantothenoyl)-L-cysteine + CMP + H+ + Diphosphate in the cytosol. Phosphopantothenate-cysteine ligase (EC 6.3.2.5), encoded by WP_003471651.1.
- N-((R)-4-Phosphopantothenoyl)-L-cysteine + H+ → CO2 + Pantetheine 4'-phosphate in the cytosol. Phosphopantothenoylcysteine decarboxylase (EC 4.1.1.36), encoded by WP_003471651.1.
- ATP + H+ + Pantetheine 4'-phosphate → Dephospho-CoA + Diphosphate in the cytosol. Pantetheine-phosphate adenylyltransferase (EC 2.7.7.3), encoded by WP_011590940.1.
- ATP + Dephospho-CoA → ADP + CoA + H+ in the cytosol. Dephospho-CoA kinase (EC 2.7.1.24), encoded by coaE.
- ATP + N Ribosylnicotinamide C11H15N2O5 → ADP + H+ + NMN in the cytosol. Ribosylnicotinamide kinase (EC 2.7.1.22), encoded by WP_003457505.1.
- H2O + Pyridoxamine 5'-phosphate → Phosphate + Pyridoxamine in the cytosol. Hypothetical enyme (EC 3.1.3.74), no gene assigned.
- ATP + Pyridoxamine → ADP + H+ + Pyridoxamine 5'-phosphate in the cytosol. Pyridoxamine kinase (EC 2.7.1.35), encoded by I6G60_RS03535.
- H2O + Pyridoxine 5'-phosphate → Phosphate + Pyridoxine in the cytosol. Pyridoxine 5-phosphate phosphatase (EC 3.1.3.74), encoded by WP_011590897.1.
- ATP + Pyridoxine → ADP + H+ + Pyridoxine 5'-phosphate in the cytosol. Pyridoxine kinase (EC 2.7.1.35), encoded by I6G60_RS03535.
- ATP + Pyridoxal → ADP + H+ + Pyridoxal 5'-phosphate in the cytosol. Pyridoxal kinase (EC 2.7.1.35), encoded by I6G60_RS03535.
- H2O + Pyridoxal 5'-phosphate → Phosphate + Pyridoxal in the cytosol. Pyridoxal 5-phosphate phosphatase (EC 3.1.3.74), encoded by yidA or WP_011590897.1.

Genes: yidA, WP_004457509.1, mltG, WP_041702656.1, WP_003458624.1, WP_011590642.1, I6G60_RS07465, thiC, ribD, WP_003450326.1, WP_011590888.1, ispE, I6G60_RS06755, I6G60_RS05670, WP_011590250.1, WP_011590043.1, WP_011590996.1, I6G60_RS06250, I6G60_RS09780, recQ, WP_003453973.1, WP_003466481.1, coaE, dxr, dxs, WP_011590367.1, I6G60_RS00640, I6G60_RS06930, I6G60_RS12885, WP_003481561.1, WP_011590899.1, WP_011590844.1, WP_011590635.1, WP_003468041.1, WP_011590644.1, WP_003453085.1, I6G60_RS05655, WP_003460606.1, WP_011590123.1, WP_003454674.1, I6G60_RS03535, WP_011590758.1, nifU, nifS, ispG, WP_004457163.1, ispF, ispD, I6G60_RS13500, WP_011591090.1, I6G60_RS06265, WP_011590664.1, I6G60_RS13545, WP_011590171.1, WP_011590897.1, I6G60_RS02690, udk, WP_003457183.1, WP_003471651.1, prmC, WP_011590940.1, nadA, ribH, I6G60_RS13655, WP_003457505.1, WP_041702704.1, WP_011590060.1, I6G60_RS01300, WP_004459380.1, thiE, WP_011590907.1, I6G60_RS06860, rsmI, WP_011590842.1

Subsystem: Cofactor and Prosthetic Group Biosynthesis